MAGs_co_1366 (ParkinsonLab/ChickenGIT_modeling): acetate conversion to acetyl-CoA
Organism: an organism or community that the file does not name
3 reactions.

1. Acetate:CoA ligase (AMP-forming), EC 6.2.1.1
   ATP + CoA + Acetate => PPi + H+ + AMP + Acetyl-CoA  (cytosol)

2. ATP:acetate adenylyltransferase, EC 6.2.1.1
   ATP + Acetate => PPi + Acetyl adenylate  (cytosol)

3. acetyl adenylate:CoA acetyltransferase, EC 6.2.1.1
   CoA + Acetyl adenylate => H+ + AMP + Acetyl-CoA  (cytosol)